KBase model GCF_000767615.3: Nicotinate and nicotinamide metabolism
Organism: Pandoraea pnomenusa
14 reactions and 16 genes.
The model file names no subsystems; reactions are grouped by the subsystem or pathway that their identifiers have in BiGG, VMH, KEGG or MetaCyc, so a group may be only a fragment of its pathway.

- H2O + Nicotinamide ribonucleotide → Phosphate + N-Ribosylnicotinamide in the cytosol. Nicotinamide ribonucleotide phosphohydrolase (EC 3.1.3.5), encoded by LV28_RS44515.
- Phosphate + N-Ribosylnicotinamide ⇌ H+ + Nicotinamide + Ribose 1-phosphate in the cytosol. N-Ribosylnicotinamide:orthophosphate ribosyltransferase (EC 2.4.2.1), encoded by LV28_RS31510.
- H2O + Nicotinamide → NH3 + Niacin in the cytosol. Nicotinamide amidohydrolase (EC 3.5.1.19, 3.5.1.4), encoded by LV28_RS34875.
- Phosphate + Nicotinate D-ribonucleoside ⇌ H+ + Niacin + Ribose 1-phosphate in the cytosol. Nicotinate D-ribonucleoside:orthophosphate ribosyltransferase (EC 2.4.2.1), encoded by LV28_RS31510.
- PPi + Nicotinate ribonucleotide ⇌ PRPP + Niacin in the cytosol. Nicotinate D-ribonucleotide:diphosphate phosphoribosyltransferase (EC 2.4.2.11), encoded by LV28_RS28470.
- H+ + PRPP + Quinolinate → CO2 + PPi + Nicotinate ribonucleotide in the cytosol. Nicotinate-nucleotide:pyrophosphate phosphoribosyltransferase (carboxylating) (EC 2.4.2.19), encoded by LV28_RS29545.
- H2O + Nicotinate ribonucleotide → Phosphate + Nicotinate D-ribonucleoside in the cytosol. Nicotinate D-ribonucleotide phosphohydrolase (EC 3.1.3.5), encoded by LV28_RS44515.
- ATP + Nicotinate ribonucleotide ⇌ PPi + Deamido-NAD in the cytosol. ATP:nicotinamide-nucleotide adenylyltransferase (EC 2.7.7.1, 2.7.7.18), encoded by LV28_RS29960.
- H2O + ATP + L-Glutamine + Deamido-NAD → NAD + PPi + AMP + L-Glutamate + 2 H+ in the cytosol. Deamido-NAD+:L-glutamine amido-ligase (AMP-forming) (EC 6.3.5.1), encoded by LV28_RS41595.
- ATP + NH3 + Deamido-NAD → NAD + PPi + AMP + 2 H+ in the cytosol. deamido-NAD+:ammonia ligase (AMP-forming) (EC 6.3.1.5, 6.3.5.1), encoded by LV28_RS41595.
- NAD + NADPH ⇌ NADH + NADP in the cytosol. NADPH:NAD+ oxidoreductase (B-specific) (EC 1.6.1.1, 1.6.1.2, 1.6.1.3), encoded by (LV28_RS44185 and LV28_RS40630 and LV28_RS40625 and LV28_RS44190) or (LV28_RS40620 and LV28_RS44195).
- ATP + NAD ⇌ NADP + ADP + H+ in the cytosol. ATP:NAD+ 2'-phosphotransferase (EC 2.7.1.23), encoded by LV28_RS29105.
- O2 + L-Aspartate → H2O2 + H+ + Iminoaspartate in the cytosol. L-aspartate:oxygen oxidoreductase (EC 1.4.3.16), encoded by LV28_RS29550.
- Glycerone-phosphate + Iminoaspartate → 2 H2O + Phosphate + Quinolinate in the cytosol. glycerone phosphate:iminosuccinate alkyltransferase (cyclizing) (EC 2.5.1.72), encoded by LV28_RS29540.

Genes: LV28_RS29540, LV28_RS44515, LV28_RS41595, LV28_RS29545, LV28_RS34875, LV28_RS29960, LV28_RS31510, LV28_RS44185, LV28_RS40630, LV28_RS40625, LV28_RS44190, LV28_RS40620, LV28_RS44195, LV28_RS28470, LV28_RS29105, LV28_RS29550